Path2Models BMID000000140584: Xylene degradation
Organism: Clostridium botulinum BKT015925
1 reaction and 3 genes.
The model assigns no subsystems; reactions are grouped by the KEGG pathway of their KEGG reaction, so a group may be only a fragment of its pathway. Arrows are two-way because the pipeline did not curate directions.

1. acetaldehyde:NAD+ oxidoreductase (CoA-acetylating) (MNXR353_i), EC 1.2.1.10
   H(+) + NADH(2-) + acetyl-CoA(4-) <-> CoA + acetaldehyde + NAD(+)  (intracellular)
   Genes: CbC4_1726 or MetaCyc_GHKW_1757_MONOMER or MetaCyc_GHKW_1766_MONOMER